Path2Models BMID000000142272: Valine, leucine and isoleucine biosynthesis
Organism: Francisella tularensis subsp. holarctica FSC200
17 reactions and 5 genes.
The model assigns no subsystems; reactions are grouped by the KEGG pathway of their KEGG reaction, so a group may be only a fragment of its pathway. Arrows are two-way because the pipeline did not curate directions.

- H2O + citraconate(2-) <=> D-erythro-3-methylmalate(2-) in the intracellular. R03898 (EC 4.2.1.35), encoded by FTS_1838 or FTS_1839.
- (2S)-2-isopropylmalate(2-) <=> 2-isopropylmaleate(2-) + H2O in the intracellular. 2-Isopropylmalate hydro-lyase (EC 4.2.1.33), encoded by FTS_1838 or FTS_1839.
- (2R,3S)-3-isopropylmalate(2-) <=> 2-isopropylmaleate(2-) + H2O in the intracellular. 3-Isopropylmalate hydro-lyase (EC 4.2.1.33), encoded by FTS_1838 or FTS_1839.
- 3-hydroxy-3-methyl-2-oxobutanoate <=> 2-acetyllactate in the intracellular. 2-Acetolactate methylmutase (EC 1.1.1.86, 5.4.99.3), encoded by FTS_0900.
- H(+) + 2 pyruvate <=> CO(2) + 2-acetyllactate in the intracellular. pyruvate:pyruvate acetaldehydetransferase (decarboxylating) (EC 2.2.1.6, 4.1.3.18), encoded by FTS_0899.
- H(+) + 2-oxobutanoate + pyruvate <=> (S)-2-hydroxy-2-ethyl-3-oxobutanoate + CO(2) in the intracellular. pyruvate:2-oxobutanoate acetaldehydetransferase (decarboxylating) (EC 2.2.1.6, 4.1.3.18), encoded by FTS_0899.
- (S)-2-hydroxy-2-ethyl-3-oxobutanoate <=> (R)-3-hydroxy-3-methyl-2-oxopentanoate in the intracellular. (S)-2-Aceto-2-hydroxybutanoate:NADP+ oxidoreductase (isomerizing) (EC 1.1.1.86, 5.4.99.3), encoded by FTS_0900.
- H(+) + (R)-3-hydroxy-3-methyl-2-oxopentanoate + NADPH <=> (2R,3R)-2,3-dihydroxy-3-methylpentanoate + NADP(+) in the intracellular. (R)-2,3-Dihydroxy-3-methylpentanoate:NADP+ oxidoreductase (isomerizing) (EC 1.1.1.86), encoded by FTS_0900.
- H(+) + 3-hydroxy-3-methyl-2-oxobutanoate + NADPH <=> NADP(+) + 2,3-dihydroxy-3-methylbutanoate in the intracellular. (R)-2,3-Dihydroxy-3-methylbutanoate:NADP+ oxidoreductase (isomerizing) (EC 1.1.1.86), encoded by FTS_0900.
- H2O + citraconate(2-) <=> D-citramalate(2-) in the intracellular. (R)-2-Methylmalate hydro-lyase (EC 4.2.1.35), encoded by FTS_1838 or FTS_1839.
- 3-methyl-2-oxobutanoate + L-alanine zwitterion <=> L-valine zwitterion + pyruvate in the intracellular. L-Valine:pyruvate aminotransferase (EC 2.6.1.66), encoded by FTS_0122.
- 3-methyl-2-oxobutanoate + L-glutamate <=> L-valine zwitterion + 2-oxoglutarate in the intracellular. L-Valine:2-oxoglutarate aminotransferase (EC 2.6.1.42, 2.6.1.6), encoded by FTS_0122.
- 2-oxoglutarate + L-isoleucine zwitterion <=> (S)-3-methyl-2-oxovalerate + L-glutamate in the intracellular. L-Isoleucine:2-oxoglutarate aminotransferase (EC 2.6.1.42, 2.6.1.67), encoded by FTS_0122.
- H2O + L-isoleucine zwitterion + NAD(+) <=> H(+) + NADH(2-) + NH4(+) + (S)-3-methyl-2-oxovalerate in the intracellular. L-Isoleucine:NAD+ oxidoreductase(deaminating) (EC 1.4.1.9), encoded by FTS_0122.
- H(+) + NADH(2-) + NH4(+) + 4-methyl-2-oxopentanoate <=> L-leucine zwitterion + H2O + NAD(+) in the intracellular. L-leucine:NAD+ oxidoreductase (deaminating) (EC 1.4.1.9), encoded by FTS_0122.
- 4-methyl-2-oxopentanoate + L-glutamate <=> L-leucine zwitterion + 2-oxoglutarate in the intracellular. L-Leucine:2-oxoglutarate aminotransferase (EC 2.6.1.42, 2.6.1.6, 2.6.1.67), encoded by FTS_0122.
- H(+) + NADH(2-) + NH4(+) + 3-methyl-2-oxobutanoate <=> L-valine zwitterion + H2O + NAD(+) in the intracellular. L-Valine:NAD+ oxidoreductase(deaminating) (EC 1.4.1.23, 1.4.1.9), encoded by FTS_0122.

Genes: FTS_0122, FTS_1838, FTS_1839, FTS_0900, FTS_0899